One subsystem of E_coli_UTI89 (behzadk/ParaGEM), a genome-scale metabolic model of an organism or community that the file does not name: 77 reactions and 90 genes.
The model file names no subsystems; reactions are grouped by the subsystem or pathway that their identifiers have in BiGG, VMH, KEGG or MetaCyc, so a group may be only a fragment of its pathway.

1. Arsenate reductase, EC 1.20.4.1
   Arsenate + 2 Reduced glutathione -> Arsenite + Oxidized glutathione + H2O  (cytosol)
   Genes: ABE08271_1 or (ABE06671_1 and ABE09450_1)

2. Calcium (Ca+2) transport out via proton antiport (periplasm)
   Calcium [cytosol] + H+ [periplasm] -> H+ [cytosol] + Calcium [periplasm]
   Genes: ABE06893_1

3. Calcium / sodium antiporter (1:1)
   Calcium [cytosol] + Sodium [periplasm] <-> Sodium [cytosol] + Calcium [periplasm]
   Genes: ABE09076_1

4. Chloride transport out via proton antiport (2:1) (periplasm)
   H+ [cytosol] + 2 Chloride [periplasm] -> 2 Chloride [cytosol] + H+ [periplasm]
   Genes: ABE05681_1 or ABE07257_1 or ABE08187_1

5. Cuprous Oxidase (Cu+1), EC 1.16.3
   4 Cu+ + 4 H+ + O2 -> 4 Cu2+ + 2 H2O  (periplasm)
   Genes: ABE05646_1 or ABE08890_1

6. Copper transport in via permease (no H+)
   Cu2+ [periplasm] -> Cu2+ [cytosol]
   Genes: ABE08924_1

7. Copper (Cu+2) ABC transporter (periplasm), EC 3.6.3.4
   ATP [cytosol] + Cu2+ [cytosol] + H2O [cytosol] -> ADP [cytosol] + H+ [cytosol] + Phosphate [cytosol] + Cu2+ [periplasm]
   Genes: ABE09413_1

8. Cyanide sulfurtransferase (periplasmic), EC 2.8.1.1
   Hydrogen cyanide + Thiosulfate -> H+ + Sulfite + Thiocyanate  (periplasm)
   Genes: ABE07056_1 or ABE07429_1

9. Enterochelin Esterase, EC 3.1.1
   Enterochelin + 3 H2O -> 3 2,3-dihydroxybenzoylserine + 3 H+  (cytosol)
   Genes: ABE06086_1 or ABE06604_1

10. Glycosyl transferase
   Enterochelin + UDPglucose -> H+ + UDP + Enterobactin monoglycosylated  (cytosol)
   Genes: ABE06606_1

11. Glycosyl transferase
   UDPglucose + Enterobactin monoglycosylated -> H+ + UDP + Salmochelin-S4  (cytosol)
   Genes: ABE06606_1

12. Enterobactin hydrolase
   Enterochelin + H2O -> 2-3-dihydroxybenzoylserine trimer  (cytosol)
   Genes: ABE06086_1 or ABE06604_1 or ABE08836_1

13. 23DHBS polymer hydrolase
   H2O + 2-3-dihydroxybenzoylserine trimer -> 2,3-dihydroxybenzoylserine + 2-3-dihydroxybenzoylserine dimer  (cytosol)

14. 23DHBS polymer hydrolase
   H2O + 2-3-dihydroxybenzoylserine dimer -> 2 2,3-dihydroxybenzoylserine  (cytosol)

15. FMNH2-dependent monooxygenase, EC 1.14.14.5
   Reduced FMN + Isethionic acid + O2 -> FMN + Glycolaldehyde + H+ + H2O + Sulfite  (cytosol)
   Genes: ABE06492_1

16. FMNH2-dependent monooxygenase (methanesulfonate), EC 1.14.14.5
   Reduced FMN + Methanesulfonate + O2 -> Formaldehyde + FMN + H+ + H2O + Sulfite  (cytosol)
   Genes: ABE06492_1

17. FMNH2-dependent monooxygenase (ethanesulfonate)
   Ethanesulfonate + Reduced FMN + O2 -> Acetaldehyde + FMN + H+ + H2O + Sulfite  (cytosol)
   Genes: ABE06492_1

18. FMNH2-dependent monooxygenase (butanesulfonate), EC 1.14.14.5
   Butanesulfonate + Reduced FMN + O2 -> Butanal + FMN + H+ + H2O + Sulfite  (cytosol)
   Genes: ABE06492_1

19. FMNH2-dependent monooxygenase (sulfoacetate)
   Reduced FMN + O2 + Sulfoacetate -> FMN + Glyoxylate + H+ + H2O + Sulfite  (cytosol)
   Genes: ABE06492_1

20. Ferric 2,3-dihydroxybenzoylserine transport via ABC system (periplasm)
   ATP [cytosol] + H2O [cytosol] + Ferric 2,3-dihydroxybenzoylserine [periplasm] -> ADP [cytosol] + Ferric 2,3-dihydroxybenzoylserine [cytosol] + H+ [cytosol] + Phosphate [cytosol]
   Genes: ABE06090_1 and ABE06091_1 and ABE06092_1 and ABE06094_1

21. Release of Fe(III) from ferric 2,3-dihydroxybenzoylserine
   Ferric 2,3-dihydroxybenzoylserine -> 2,3-dihydroxybenzoylserine + Fe3+  (cytosol)

22. Fe-enterobactin transport via ABC system (periplasm), EC 3.6.3.34
   ATP [cytosol] + H2O [cytosol] + Fe-enterobactin [periplasm] -> ADP [cytosol] + Fe-enterobactin [cytosol] + H+ [cytosol] + Phosphate [cytosol]
   Genes: ABE06090_1 and ABE06091_1 and ABE06092_1 and ABE06094_1

23. Enterochelin Esterase (Fe containing)
   Fe-enterobactin + 3 H2O -> 3 2,3-dihydroxybenzoylserine + Fe3+ + 3 H+  (cytosol)
   Genes: ABE06086_1 or ABE06604_1

24. Enterochelin transport (secretion periplasm)
   Enterochelin [periplasm] + H+ [periplasm] -> H+ [cytosol] + Enterochelin [extracellular space]
   Genes: ABE08916_1 or ABE09707_1

25. Ferroxamine transport via ABC system (periplasm)
   ATP [cytosol] + H2O [cytosol] + Ferroxamine [periplasm] -> ADP [cytosol] + Ferroxamine [cytosol] + H+ [cytosol] + Phosphate [cytosol]
   Genes: (ABE05677_1 and ABE05678_1 and ABE05679_1) or (ABE05678_1 and ABE05679_1 and ABE09467_1)

26. Ferroxamine reductase
   FADH2 + 2 Ferroxamine -> FAD + 2 Fe2+ + 2 Ferroxamine minus Fe(3) + 2 H+  (cytosol)
   Genes: ABE10476_1

27. Iron (Fe+2) transport out via proton antiport (periplasm)
   Fe2+ [cytosol] + H+ [periplasm] -> H+ [cytosol] + Fe2+ [periplasm]
   Genes: ABE09910_1

28. Iron (II) transport via ABC system (periplasm)
   ATP [cytosol] + H2O [cytosol] + Fe2+ [periplasm] -> ADP [cytosol] + Fe2+ [cytosol] + H+ [cytosol] + Phosphate [cytosol]
   Genes: ABE05992_1 or ABE09339_1 or ABE10177_1

29. Iron (II) transport in via proton symport (periplasm)
   Fe2+ [periplasm] + H+ [periplasm] -> Fe2+ [cytosol] + H+ [cytosol]
   Genes: ABE08190_1

30. Iron (+2) transport in via permease (no H+)
   Fe2+ [periplasm] -> Fe2+ [cytosol]
   Genes: ABE08924_1

31. Ferroxidase, EC 1.16.3.1
   4 Fe2+ + 4 H+ + O2 -> 4 Fe3+ + 2 H2O  (periplasm)
   Genes: ABE05646_1 or ABE08890_1

32. Ferroxamine (minus Fe3) secretion (to periplasm)
   Ferroxamine minus Fe(3) [cytosol] + H+ [periplasm] -> H+ [cytosol] + Ferroxamine minus Fe(3) [periplasm]

33. Ferroxamine (minus Fe3) secretion (to extracellular)
   Ferroxamine minus Fe(3) [periplasm] + H+ [periplasm] -> H+ [cytosol] + Ferroxamine minus Fe(3) [extracellular space]

34. Ferroxamine reductase
   2 Ferroxamine + Reduced FMN -> 2 Fe2+ + 2 Ferroxamine minus Fe(3) + FMN + 2 H+  (cytosol)
   Genes: ABE10476_1

35. Ferroxamine reductase
   2 Ferroxamine + Reduced riboflavin -> 2 Fe2+ + 2 Ferroxamine minus Fe(3) + 2 H+ + Riboflavin  (cytosol)
   Genes: ABE10476_1

36. Mercury (Hg+2) ABC transporter (periplasm)
   ATP [cytosol] + H2O [cytosol] + Hg2+ [cytosol] -> ADP [cytosol] + H+ [cytosol] + Phosphate [cytosol] + Hg2+ [periplasm]
   Genes: ABE09413_1

37. Mercury (Hg+2) transport out via proton antiport (periplasm)
   Hg2+ [cytosol] + H+ [periplasm] -> H+ [cytosol] + Hg2+ [periplasm]
   Genes: ABE09910_1

38. Magnesium (+2) transport in via diffusion
   Magnesium [periplasm] -> Magnesium [cytosol]
   Genes: ABE09796_1

39. Magnesium (Mg+2) ABC transporter (ubtake, periplasm), EC 3.6.3.2
   ATP [cytosol] + H2O [cytosol] + Magnesium [periplasm] -> ADP [cytosol] + H+ [cytosol] + Magnesium [cytosol] + Phosphate [cytosol]
   Genes: ABE09468_1 or ABE10251_1

40. Molybdate transport via ABC system (periplasm), EC 3.6.3.29
   ATP [cytosol] + H2O [cytosol] + Molybdate [periplasm] -> ADP [cytosol] + H+ [cytosol] + Molybdate [cytosol] + Phosphate [cytosol]
   Genes: (ABE06247_1 and ABE06248_1 and ABE06249_1) or (ABE08215_1 and ABE08216_1 and ABE08217_1 and ABE08218_1) or (ABE08215_1 and ABE08216_1 and ABE08217_1 and ABE09913_1)

41. Nitrious oxide transport (diffusion)
   Nitrous oxide [periplasm] <-> Nitrous oxide [cytosol]
   Genes: none (spontaneous)

42. Sodium proton antiporter (H:NA is 1.5) (periplasm)
   2 Sodium [cytosol] + 3 H+ [periplasm] -> 3 H+ [cytosol] + 2 Sodium [periplasm]
   Genes: ABE06854_1

43. Sodium proton antiporter (H:NA is 2) (periplasm)
   Sodium [cytosol] + 2 H+ [periplasm] -> 2 H+ [cytosol] + Sodium [periplasm]
   Genes: ABE05532_1

44. Sodium transport out via proton antiport (cytoplasm to periplasm)
   Sodium [cytosol] + H+ [periplasm] -> H+ [cytosol] + Sodium [periplasm]
   Genes: ABE06331_1 or ABE06859_1 or ABE06893_1 or ABE07329_1 or ABE07927_1

45. Ammonia reversible transport (periplasm)
   Ammonium [periplasm] <-> Ammonium [cytosol]
   Genes: ABE05980_1 (can also be spontaneous)

46. NO transport (diffusion)
   Nitric oxide [periplasm] <-> Nitric oxide [cytosol]
   Genes: none (spontaneous)

47. O2 transport via diffusion (periplasm)
   O2 [periplasm] <-> O2 [cytosol]
   Genes: none (spontaneous)

48. Phosphate reversible transport via symport (periplasm)
   H+ [periplasm] + Phosphate [periplasm] <-> H+ [cytosol] + Phosphate [cytosol]
   Genes: ABE08856_1 or ABE09441_1

49. Phosphate transport via ABC system (uptake, periplasm), EC 3.6.3.27
   ATP [cytosol] + H2O [cytosol] + Phosphate [periplasm] -> ADP [cytosol] + H+ [cytosol] + 2 Phosphate [cytosol]
   Genes: ABE09704_1 and ABE09705_1 and ABE09706_1 and ABE09707_1

50. Salmochelin S4 Fe III transport via ABC system periplasm
   ATP [cytosol] + H2O [cytosol] + Salmochelin-S4-Fe-III [periplasm] -> ADP [cytosol] + H+ [cytosol] + Phosphate [cytosol] + Salmochelin-S4-Fe-III [cytosol]
   Genes: (ABE06090_1 and ABE06091_1 and ABE06092_1 and ABE06094_1) or (ABE06091_1 and ABE08829_1 and ABE08831_1 and ABE08833_1)

51. Salmochelin S4 Fe III reduction Fe III unloading
   Reduced riboflavin + 2 Salmochelin-S4-Fe-III -> 2 Fe2+ + 2 H+ + Riboflavin + 2 Salmochelin-S4  (cytosol)

52. Salmochelin S4 transport secretion periplasm
   H+ [periplasm] + Salmochelin-S4 [periplasm] -> H+ [cytosol] + Salmochelin-S4 [extracellular space]

53. Sulfate transport in via proton symport (periplasm to cytoplasm)
   H+ [periplasm] + Sulfate [periplasm] -> H+ [cytosol] + Sulfate [cytosol]
   Genes: ABE06882_1

54. Sulfate transport via ABC system (periplasm), EC 3.6.3.25
   ATP [cytosol] + H2O [cytosol] + Sulfate [periplasm] -> ADP [cytosol] + H+ [cytosol] + Phosphate [cytosol] + Sulfate [cytosol]
   Genes: (ABE06247_1 and ABE06248_1 and ABE06249_1) or (ABE08215_1 and ABE08216_1 and ABE08217_1 and ABE08218_1) or (ABE08215_1 and ABE08216_1 and ABE08217_1 and ABE09913_1)

55. Thiosulfate transport via ABC system (periplasm), EC 3.6.3.25
   ATP [cytosol] + H2O [cytosol] + Thiosulfate [periplasm] -> ADP [cytosol] + H+ [cytosol] + Phosphate [cytosol] + Thiosulfate [cytosol]
   Genes: (ABE08215_1 and ABE08216_1 and ABE08217_1 and ABE08218_1) or (ABE08215_1 and ABE08216_1 and ABE08217_1 and ABE09913_1)

56. Cadmium (Cd+2) ABC transporter (periplasm), EC 3.6.3.46
   ATP [cytosol] + Cadmium [cytosol] + H2O [cytosol] -> ADP [cytosol] + H+ [cytosol] + Phosphate [cytosol] + Cadmium [periplasm]
   Genes: ABE09413_1

57. Cadmium (+2) transport in via permease (no H+)
   Cadmium [periplasm] -> Cadmium [cytosol]
   Genes: ABE08924_1

58. Cadmium (Cd+2) transport out via proton antiport (periplasm)
   Cadmium [cytosol] + H+ [periplasm] -> H+ [cytosol] + Cadmium [periplasm]
   Genes: ABE06235_1 or ABE09910_1

59. Cobalt (Co+2) ABC transporter (periplasm)
   ATP [cytosol] + Co2+ [cytosol] + H2O [cytosol] -> ADP [cytosol] + H+ [cytosol] + Phosphate [cytosol] + Co2+ [periplasm]
   Genes: ABE09413_1

60. Cobalt transport in via permease (no H+)
   Co2+ [periplasm] -> Co2+ [cytosol]
   Genes: ABE08924_1 or ABE09796_1

61. Cobalt (Co+2) transport out via proton antiport (periplasm)
   Co2+ [cytosol] + H+ [periplasm] -> H+ [cytosol] + Co2+ [periplasm]
   Genes: ABE06235_1 or ABE09910_1

62. Potassium ABC transporter (periplasm), EC 3.6.3.12
   ATP [cytosol] + H2O [cytosol] + Potassium [periplasm] -> ADP [cytosol] + H+ [cytosol] + Potassium [cytosol] + Phosphate [cytosol]
   Genes: (ABE06193_1 and ABE06194_1 and ABE06195_1) or (ABE06193_1 and ABE06194_1 and ABE06195_1 and ABE06196_1)

63. Potassium transport out via proton antiport (periplasm)
   Potassium [cytosol] + H+ [periplasm] -> H+ [cytosol] + Potassium [periplasm]
   Genes: ABE05563_1 or ABE06007_1 or ABE06331_1 or ABE06893_1 or ABE07329_1 or ABE07927_1 or ABE09282_1

64. Potassium transport in via proton symport (periplasm)
   H+ [periplasm] + Potassium [periplasm] -> H+ [cytosol] + Potassium [cytosol]
   Genes: ABE06929_1 or ABE09729_1 or (ABE07046_1 and ABE09171_1) or (ABE07046_1 and ABE09171_1 and ABE09851_1)

65. Manganese (Mn+2) transport out via proton antiport (periplasm)
   Mn2+ [cytosol] + H+ [periplasm] -> H+ [cytosol] + Mn2+ [periplasm]
   Genes: ABE06235_1 or ABE09910_1

66. Manganese transport in via permease (no H+)
   Mn2+ [periplasm] -> Mn2+ [cytosol]
   Genes: ABE08924_1

67. Manganese Mn2 transport via ABC system periplasm, EC 3.6.3.35
   ATP [cytosol] + H2O [cytosol] + Mn2+ [periplasm] -> ADP [cytosol] + H+ [cytosol] + Mn2+ [cytosol] + Phosphate [cytosol]
   Genes: ABE06818_1 and ABE06819_1 and ABE06820_1 and ABE06821_1

68. Nickle (Ni+2) ABC transporter (periplasm), EC 3.6.3.24
   ATP [cytosol] + H2O [cytosol] + Nickel [cytosol] -> ADP [cytosol] + H+ [cytosol] + Phosphate [cytosol] + Nickel [periplasm]
   Genes: ABE09413_1

69. Nickel (+2) transport in via permease (no H+)
   Nickel [periplasm] -> Nickel [cytosol]
   Genes: ABE09796_1

70. Nickle (Ni+2) transport out via proton antiport (periplasm)
   Nickel [cytosol] + H+ [periplasm] -> H+ [cytosol] + Nickel [periplasm]
   Genes: ABE06235_1 or ABE09910_1

71. Nickel transport via ABC system (uptake, periplasm), EC 3.6.3.24
   ATP [cytosol] + H2O [cytosol] + Nickel [periplasm] -> ADP [cytosol] + H+ [cytosol] + Nickel [cytosol] + Phosphate [cytosol]
   Genes: ABE10251_1 or (ABE09422_1 and ABE09423_1 and ABE09424_1 and ABE09425_1 and ABE09426_1)

72. Nitrite transport in via proton symport, reversible (periplasm)
   H+ [periplasm] + Nitrite [periplasm] <-> H+ [cytosol] + Nitrite [cytosol]
   Genes: ABE06902_1 or ABE09300_1

73. Nitrate transport in via nitrite antiport (periplasm)
   Nitrite [cytosol] + Nitrate [periplasm] -> Nitrate [cytosol] + Nitrite [periplasm]
   Genes: ABE06902_1 or ABE07165_1

74. Zinc (Zn+2) ABC transporter, efflux (periplasm), EC 3.6.3.5
   ATP [cytosol] + H2O [cytosol] + Zinc [cytosol] -> ADP [cytosol] + H+ [cytosol] + Phosphate [cytosol] + Zinc [periplasm]
   Genes: ABE09413_1

75. Zinc transport in via permease (no H+)
   Zinc [periplasm] -> Zinc [cytosol]
   Genes: ABE08924_1

76. Zinc (Zn+2) transport out via proton antiport (periplasm)
   Zinc [cytosol] + H+ [periplasm] -> H+ [cytosol] + Zinc [periplasm]
   Genes: ABE06235_1 or ABE09910_1

77. Zinc (Zn+2) transport via ABC system (periplasm), EC 3.6.3.5
   ATP [cytosol] + H2O [cytosol] + Zinc [periplasm] -> ADP [cytosol] + H+ [cytosol] + Phosphate [cytosol] + Zinc [cytosol]
   Genes: ABE07537_1 and ABE07538_1 and ABE07539_1

Genes: ABE08271_1, ABE06671_1, ABE09450_1, ABE06893_1, ABE09076_1, ABE09413_1, ABE06235_1, ABE09910_1, ABE08924_1, ABE05681_1, ABE07257_1, ABE08187_1, ABE09796_1, ABE05646_1, ABE08890_1, ABE07056_1, ABE07429_1, ABE06086_1, ABE06604_1, ABE06606_1, ABE08836_1, ABE06492_1, ABE05992_1, ABE09339_1, ABE10177_1, ABE08190_1, ABE06090_1, ABE06091_1, ABE06092_1, ABE06094_1, ABE08916_1, ABE09707_1, ABE05677_1, ABE05678_1, ABE05679_1, ABE09467_1, ABE10476_1, ABE06193_1, ABE06194_1, ABE06195_1, ABE06196_1, ABE06929_1, ABE09729_1, ABE07046_1, ABE09171_1, ABE09851_1, ABE05563_1, ABE06007_1, ABE06331_1, ABE07329_1, ABE07927_1, ABE09282_1, ABE09468_1, ABE10251_1, ABE06818_1, ABE06819_1, ABE06820_1, ABE06821_1, ABE06247_1, ABE06248_1, ABE06249_1, ABE08215_1, ABE08216_1, ABE08217_1, ABE08218_1, ABE09913_1, ABE06854_1, ABE05532_1, ABE06859_1, ABE05980_1, ABE09422_1, ABE09423_1, ABE09424_1, ABE09425_1, ABE09426_1, ABE06902_1, ABE09300_1, ABE07165_1, ABE08856_1, ABE09441_1, ABE09704_1, ABE09705_1, ABE09706_1, ABE08829_1, ABE08831_1, ABE08833_1, ABE06882_1, ABE07537_1, ABE07538_1, ABE07539_1

Subsystem: Inorganic Ion Transport and Metabolism